Pathway: Nucleotide metabolism - Bacillus carboniphilus
KEGG pathway bcao01232
Organism: Bacillus carboniphilus (Prokaryotes > Bacteria > Bacilli > Bacillus)
Derived from the reference map by orthology, which does not show that the pathway is active here.
Class: Pathway map

Pyrimidine ribonucleotide biosynthesis, UMP => UDP/UTP,CDP/CTP (module M00052, complete in this genome)
1) UMP <=> UDP. ATP + UMP <=> ADP + UDP (R00158, EC 2.7.4.22). Catalysed by uridylate kinase: pyrH (LC087_04955).
2) UDP <=> UTP. ATP + UDP <=> ADP + UTP (R00156, EC 2.7.4.6). Catalysed by nucleoside-diphosphate kinase: ndk (LC087_06295).
3) UTP => CTP. ATP + UTP + Ammonia <=> ADP + Orthophosphate + CTP (R00571, EC 6.3.4.2). Catalysed by CTP synthase: LC087_12585. Alternatively: ATP + UTP + L-Glutamine + H2O <=> ADP + Orthophosphate + CTP + L-Glutamate (R00573, EC 6.3.4.2). Catalysed by CTP synthase: LC087_12585.
4) CTP <=> CDP. ATP + CDP <=> ADP + CTP (R00570, EC 2.7.4.6). Catalysed by nucleoside-diphosphate kinase: ndk.

Adenine ribonucleotide biosynthesis, IMP => ADP,ATP (module M00049, complete in this genome)
1) IMP => N6-(1,2-Dicarboxyethyl)-AMP. GTP + IMP + L-Aspartate <=> GDP + Orthophosphate + N6-(1,2-Dicarboxyethyl)-AMP (R01135, EC 6.3.4.4). Catalysed by adenylosuccinate synthase: LC087_13620.
2) N6-(1,2-Dicarboxyethyl)-AMP => AMP. N6-(1,2-Dicarboxyethyl)-AMP <=> Fumarate + AMP (R01083, EC 4.3.2.2). Catalysed by adenylosuccinate lyase: purB (LC087_16130).
3) AMP <=> ADP. ATP + AMP <=> 2 ADP (R00127, EC 2.7.4.3). Catalysed by adenylate kinase: LC087_14570.
4) ADP <=> ATP. ATP + NDP <=> ADP + Nucleoside triphosphate (R00331, EC 2.7.4.6). Catalysed by nucleoside-diphosphate kinase: ndk.

Deoxyribonucleotide biosynthesis, ADP/GDP/CDP/UDP => dATP/dGTP/dCTP/dUTP (module M00053, partly present)
1) ADP => dADP. dADP + Thioredoxin disulfide + H2O <=> Thioredoxin + ADP (R02017, EC 1.17.4.1). Catalysed by ribonucleoside-diphosphate reductase alpha chain: LC087_00500, LC087_07255.
2) dADP <=> dATP. ATP + dADP <=> ADP + dATP (R01137, EC 2.7.4.6). Catalysed by nucleoside-diphosphate kinase: ndk.
3) New starting compound: GDP => dGDP. dGDP + Thioredoxin disulfide + H2O <=> GDP + Thioredoxin (R02019, EC 1.17.4.1). Catalysed by ribonucleoside-diphosphate reductase alpha chain: LC087_00500, LC087_07255.
4) dGDP <=> dGTP. ATP + dGDP <=> ADP + dGTP (R01857, EC 2.7.4.6). Catalysed by nucleoside-diphosphate kinase: ndk.
5) New starting compound: CDP => dCDP. dCDP + Thioredoxin disulfide + H2O <=> Thioredoxin + CDP (R02024, EC 1.17.4.1). Catalysed by ribonucleoside-diphosphate reductase alpha chain: LC087_00500, LC087_07255.
6) dCDP <=> dCTP. ATP + dCDP <=> ADP + dCTP (R02326, EC 2.7.4.6). Catalysed by nucleoside-diphosphate kinase: ndk.
7) New starting compound: UDP <=> dUDP. dUDP + Thioredoxin disulfide + H2O <=> Thioredoxin + UDP (R02018, EC 1.17.4.1). Catalysed by ribonucleoside-diphosphate reductase alpha chain: LC087_00500, LC087_07255.
8) dUDP <=> dUTP. ATP + dUDP <=> ADP + dUTP (R02331, EC 2.7.4.6). Catalysed by nucleoside-diphosphate kinase: ndk.

Pyrimidine deoxyribonucleotide biosynthesis, UDP => dTTP (module M00938, partly present)
1) UDP <=> dUDP. Reaction R02018 (LC087_00500, LC087_07255), as in step 7 of module M00053.
2) dUDP <=> dUTP. Reaction R02331 (ndk), as in step 8 of module M00053.
3) dUTP => dUMP. dUTP + H2O <=> dUMP + Diphosphate (R02100, EC 3.6.1.23). Catalysed by dUTP diphosphatase: LC087_04660.
4) dUMP => dTMP. dUMP + 5,10-Methylenetetrahydrofolate <=> Dihydrofolate + dTMP (R02101, EC 2.1.1.45). Catalysed by thymidylate synthase: LC087_05900.
5) dTMP => dTDP. Reaction R02094. No gene is listed for this step.
6) dTDP <=> dTTP. ATP + dTDP <=> ADP + dTTP (R02093, EC 2.7.4.6). Catalysed by nucleoside-diphosphate kinase: ndk.

Guanine ribonucleotide biosynthesis, IMP => GDP,GTP (module M00050, partly present)
1) IMP => Xanthosine 5'-phosphate. IMP + NAD+ + H2O <=> Xanthosine 5'-phosphate + NADH + H+ (R01130, EC 1.1.1.205). Catalysed by IMP dehydrogenase: guaB (LC087_13790).
2) Xanthosine 5'-phosphate => GMP. Reaction R01230 or R01231. No gene is listed for this step.
3) GMP <=> GDP. ATP + GMP <=> ADP + GDP (R00332, EC 2.7.4.8). Catalysed by guanylate kinase: gmk (LC087_05355).
4) GDP <=> GTP. ATP + GDP <=> ADP + GTP (R00330, EC 2.7.4.6). Catalysed by nucleoside-diphosphate kinase: ndk.

Further reactions
  Adenosine => Inosine. Adenosine + H2O <=> Inosine + Ammonia (R01560, EC 3.5.4.4). Catalysed by purine-nucleoside/S-methyl-5'-thioadenosine phosphorylase / adenosine deaminase: pgeF (LC087_05525).
  Inosine <=> Hypoxanthine. Inosine + Orthophosphate <=> Hypoxanthine + alpha-D-Ribose 1-phosphate (R01863, EC 2.4.2.1). Catalysed by purine-nucleoside phosphorylase: LC087_06690; purine-nucleoside phosphorylase: deoD (LC087_10620); purine-nucleoside/S-methyl-5'-thioadenosine phosphorylase / adenosine deaminase: pgeF.
  Guanosine <=> Guanine. Guanosine + Orthophosphate <=> Guanine + alpha-D-Ribose 1-phosphate (R02147, EC 2.4.2.1). Catalysed by purine-nucleoside phosphorylase: LC087_06690; purine-nucleoside phosphorylase: deoD; purine-nucleoside/S-methyl-5'-thioadenosine phosphorylase / adenosine deaminase: pgeF.
  Adenine <=> AMP. AMP + Diphosphate <=> Adenine + 5-Phospho-alpha-D-ribose 1-diphosphate (R00190, EC 2.4.2.7). Catalysed by adenine phosphoribosyltransferase: LC087_08130.
  Adenine => Hypoxanthine. Adenine + H2O <=> Hypoxanthine + Ammonia (R01244, EC 3.5.4.2). Catalysed by adenine deaminase: LC087_16185.
  Hypoxanthine => IMP. IMP + Diphosphate <=> Hypoxanthine + 5-Phospho-alpha-D-ribose 1-diphosphate (R01132, EC 2.4.2.8). Catalysed by hypoxanthine phosphoribosyltransferase: hpt (LC087_14140).
  Deoxyguanosine => dGMP. ATP + Deoxyguanosine <=> ADP + dGMP (R01967, EC 2.7.1.113). Catalysed by deoxyguanosine kinase: LC087_13840.
  Deoxyguanosine <=> Guanine. Deoxyguanosine + Orthophosphate <=> Guanine + 2-Deoxy-D-ribose 1-phosphate (R01969, EC 2.4.2.1). Catalysed by purine-nucleoside phosphorylase: LC087_06690; purine-nucleoside phosphorylase: deoD.
  Guanine => GMP. GMP + Diphosphate <=> Guanine + 5-Phospho-alpha-D-ribose 1-diphosphate (R01229, EC 2.4.2.8). Catalysed by hypoxanthine phosphoribosyltransferase: hpt.
  dGMP <=> dGDP. ATP + dGMP <=> ADP + dGDP (R02090, EC 2.7.4.8). Catalysed by guanylate kinase: gmk.
  Uracil => UMP. UMP + Diphosphate <=> Uracil + 5-Phospho-alpha-D-ribose 1-diphosphate (R00966, EC 2.4.2.9). Catalysed by uracil phosphoribosyltransferase: upp (LC087_12275); pyrimidine operon attenuation protein / uracil phosphoribosyltransferase: pyrR (LC087_05470).
  Uridine => UMP. ATP + Uridine <=> ADP + UMP (R00964, EC 2.7.1.48). Catalysed by uridine kinase: udk (LC087_07985), LC087_14870.
  Uridine => UMP. GTP + Uridine <=> GDP + UMP (R00968, EC 2.7.1.48). Catalysed by uridine kinase: udk, LC087_14870.
  Cytidine => CMP. ATP + Cytidine <=> ADP + CMP (R00513, EC 2.7.1.48). Catalysed by uridine kinase: udk, LC087_14870.
  CMP <=> CDP. ATP + CMP <=> ADP + CDP (R00512, EC 2.7.4.25). Catalysed by CMP/dCMP kinase: cmk (LC087_06380).
  Cytidine => CMP. GTP + Cytidine <=> GDP + CMP (R00517, EC 2.7.1.48). Catalysed by uridine kinase: udk, LC087_14870.
  dCMP => dUMP. dCMP + H2O <=> dUMP + Ammonia (R01663, EC 3.5.4.12). Catalysed by dCMP deaminase: LC087_07865.
  Deoxyuridine => dUMP. ATP + Deoxyuridine <=> ADP + dUMP (R02099, EC 2.7.1.21). Catalysed by thymidine kinase: LC087_12540.
  Deoxycytidine => dCMP. ATP + Deoxycytidine <=> ADP + dCMP (R01666, EC 2.7.1.74). Catalysed by deoxyadenosine/deoxycytidine kinase: LC087_13835.
  dCMP <=> dCDP. ATP + dCMP <=> ADP + dCDP (R01665, EC 2.7.4.25). Catalysed by CMP/dCMP kinase: cmk.
  Thymidine => dTMP. ATP + Thymidine <=> ADP + dTMP (R01567, EC 2.7.1.21). Catalysed by thymidine kinase: LC087_12540.
  dTTP => dTMP. dTTP + H2O <=> dTMP + Diphosphate (R11323, EC 3.6.1.-). Catalysed by nucleoside triphosphate pyrophosphatase: LC087_08335.
  Inosine => Hypoxanthine. Inosine + H2O <=> Hypoxanthine + D-Ribose (R01770, EC 3.2.2.1). Catalysed by purine nucleosidase: LC087_17365.
  Adenosine => Adenine. Adenosine + H2O <=> Adenine + D-Ribose (R01245, EC 3.2.2.1). Catalysed by purine nucleosidase: LC087_17365.
  Adenosine <=> Adenine. Adenosine + Orthophosphate <=> Adenine + alpha-D-Ribose 1-phosphate (R01561, EC 2.4.2.1). Catalysed by purine-nucleoside phosphorylase: LC087_06690; purine-nucleoside phosphorylase: deoD; purine-nucleoside/S-methyl-5'-thioadenosine phosphorylase / adenosine deaminase: pgeF.
  Xanthine => Xanthosine 5'-phosphate. Xanthosine 5'-phosphate + Diphosphate <=> Xanthine + 5-Phospho-alpha-D-ribose 1-diphosphate (R02142, EC 2.4.2.8). Catalysed by hypoxanthine phosphoribosyltransferase: hpt.
  Xanthosine => Xanthine. Xanthosine + H2O <=> Xanthine + D-Ribose (R02143, EC 3.2.2.1). Catalysed by purine nucleosidase: LC087_17365.
  Xanthosine <=> Xanthine. Xanthosine + Orthophosphate <=> Xanthine + alpha-D-Ribose 1-phosphate (R02297, EC 2.4.2.1). Catalysed by purine-nucleoside phosphorylase: LC087_06690; purine-nucleoside phosphorylase: deoD.
  UTP => UMP. UTP + H2O <=> UMP + Diphosphate (R00662, EC 3.6.1.-). Catalysed by nucleoside triphosphate pyrophosphatase: LC087_08335.
  CTP => CMP. CTP + H2O <=> CMP + Diphosphate (R00515, EC 3.6.1.-). Catalysed by nucleoside triphosphate pyrophosphatase: LC087_08335.
  Guanosine => Guanine. Guanosine + H2O <=> Guanine + D-Ribose (R01677, EC 3.2.2.1). Catalysed by purine nucleosidase: LC087_17365.
  XTP => Xanthosine 5'-phosphate. XTP + H2O <=> Xanthosine 5'-phosphate + Diphosphate (R02720, EC 3.6.1.66). Catalysed by XTP/dITP diphosphohydrolase: LC087_08540.
  dIDP <=> dITP. ATP + dIDP <=> ADP + dITP (R03530, EC 2.7.4.6). Catalysed by nucleoside-diphosphate kinase: ndk.
  dITP => 2'-Deoxyinosine 5'-phosphate. dITP + H2O <=> 2'-Deoxyinosine 5'-phosphate + Diphosphate (R03531, EC 3.6.1.66). Catalysed by XTP/dITP diphosphohydrolase: LC087_08540.
  Deoxyinosine <=> Hypoxanthine. Deoxyinosine + Orthophosphate <=> Hypoxanthine + 2-Deoxy-D-ribose 1-phosphate (R02748, EC 2.4.2.1). Catalysed by purine-nucleoside phosphorylase: LC087_06690; purine-nucleoside phosphorylase: deoD.
  IDP <=> ITP. ATP + IDP <=> ADP + ITP (R00722, EC 2.7.4.6). Catalysed by nucleoside-diphosphate kinase: ndk.
  dAMP <=> dADP. ATP + dAMP <=> ADP + dADP (R01547, EC 2.7.4.3). Catalysed by adenylate kinase: LC087_14570.
  Deoxyadenosine => dAMP. ATP + Deoxyadenosine <=> ADP + dAMP (R02089, EC 2.7.1.76). Catalysed by deoxyadenosine/deoxycytidine kinase: LC087_13835.
  Deoxyadenosine <=> Adenine. Deoxyadenosine + Orthophosphate <=> Adenine + 2-Deoxy-D-ribose 1-phosphate (R02557, EC 2.4.2.1). Catalysed by purine-nucleoside phosphorylase: LC087_06690; purine-nucleoside phosphorylase: deoD.

Modules complete in this genome
  Adenine ribonucleotide biosynthesis, IMP => ADP,ATP (M00049)
  Pyrimidine ribonucleotide biosynthesis, UMP => UDP/UTP,CDP/CTP (M00052)
